nitratereductionVI(assimilatory) in an organism or community that the file does not name
Subsystem of PlantCoreMetabolism v1.3.0 (cropsinsilico/tissue-specific-FBA-models), a genome-scale metabolic model of an organism or community that the file does not name. It holds 4 reactions and 16 genes.

1. FERREDOXIN--NITRITE-REDUCTASE-RXN:Ferredoxin--nitrite reductase, EC 1.7.7.1
   6 Reduced_ferredoxins + Nitrite + 8 H+ → 2 H2O + 6 Oxidized_ferredoxins + NH3  (plastid)
   Genes: Glyma.02G132100 or Glyma.07G212800

2. GLUTAMINESYN-RXN:Glutamate--ammonia ligase, EC 6.3.1.2
   NH3 + L-Glutamate + 0.35 aATP + 0.65 ATP → L-Glutamine + 0.7 Pi + 0.5 aADP + 0.5 ADP + 0.55 H+ + 0.3 aPi  (cytoplasm)
   Genes: Glyma.07G104500 or Glyma.13G210800 or Glyma.15G186600 or Glyma.14G213200 or Glyma.12G109200 or Glyma.11G215500 or Glyma.15G102000 or Glyma.09G173200 or Glyma.18G041100 or Glyma.14G213300 or Glyma.02G244000 or Glyma.02G243900 or Glyma.02G127500 or Glyma.10G060200

3. GLUTAMINESYN-RXN:Glutamate--ammonia ligase, EC 6.3.1.2
   0.1 aATP + 0.9 ATP + L-Glutamate + NH3 → Pi + 0.8 ADP + L-Glutamine + 0.9 H+ + 0.2 aADP  (mitochondrion)
   Genes: Glyma.07G104500 or Glyma.13G210800 or Glyma.15G186600 or Glyma.14G213200 or Glyma.12G109200 or Glyma.11G215500 or Glyma.15G102000 or Glyma.09G173200 or Glyma.18G041100 or Glyma.14G213300 or Glyma.02G244000 or Glyma.02G243900 or Glyma.02G127500 or Glyma.10G060200

4. GLUTAMINESYN-RXN:Glutamate--ammonia ligase, EC 6.3.1.2
   NH3 + L-Glutamate + 0.9 ATP + 0.1 aATP → 0.2 aADP + Pi + 0.9 H+ + 0.8 ADP + L-Glutamine  (plastid)
   Genes: Glyma.07G104500 or Glyma.13G210800 or Glyma.15G186600 or Glyma.14G213200 or Glyma.12G109200 or Glyma.11G215500 or Glyma.15G102000 or Glyma.09G173200 or Glyma.18G041100 or Glyma.14G213300 or Glyma.02G244000 or Glyma.02G243900 or Glyma.02G127500 or Glyma.10G060200